One subsystem of SRR9275357.asm1 (Gibbons-Lab/2021_microbiome_course_data), a genome-scale metabolic model of an organism or community that the file does not name: 5 reactions.
The model file names no subsystems; reactions are grouped by the subsystem or pathway that their identifiers have in BiGG, VMH, KEGG or MetaCyc, so a group may be only a fragment of its pathway.

1. Acetamide transport, extracellular
   Acetamide [extracellular space] => Acetamide [cytosol]

2. Release of biotin across the basolatral membrane
   Biotin [cytosol] <=> Biotin [extracellular space]

3. DHPt
   4,5-dihydroxy-2,3-pentanedione [cytosol] => 4,5-dihydroxy-2,3-pentanedione [extracellular space]

4. IBTOLt
   Isobutanol [cytosol] => Isobutanol [extracellular space]

5. Thiamine transprot (passive - red blood cell)
   Thiamin [extracellular space] <=> Thiamin [cytosol]

Subsystem: Transport of unknown mechanism